Path2Models BMID000000141337: Aminobenzoate degradation
Organism: Chloroherpeton thalassium (strain ATCC 35110 / GB-78)
2 reactions and 3 genes.
The model assigns no subsystems; reactions are grouped by the KEGG pathway of their KEGG reaction, so a group may be only a fragment of its pathway. Arrows are two-way because the pipeline did not curate directions.

1. 4-Nitrophenyl phosphate phosphohydrolase (MNXR6332_i), EC 3.1.3.1, 3.1.3.2, 3.1.3.41
   H2O + 4-nitrophenyl phosphate <=> H(+) + 4-nitrophenolate + phosphate  (intracellular)
   Genes: Ctha_1961 or Ctha_2249

2. Benzoyl phosphate phosphohydrolase (MNXR59251_i), EC 3.6.1.7
   H2O + Benzoyl phosphate <=> 2 H(+) + benzoate + phosphate  (intracellular)
   Genes: Ctha_1363

Genes: Ctha_1961, Ctha_2249, Ctha_1363